# Cardiolipin Biosynthesis CL(i-12:0/i-12:0/22:0/25:0) (SMP0431148)

Organism: Mus musculus
Category: Metabolite Pathway / Metabolic

## Summary
Cardiolipin (CL) is an important component of the inner mitochondrial membrane where it constitutes about 20% of the total lipid composition. It is essential for the optimal function of numerous enzymes that are involved in mitochondrial energy metabolism (Wikipedia). Cardiolipin biosynthesis occurs mainly in the mitochondria, but there also exists an alternative synthesis route for CDP-diacylglycerol that takes place in the endoplasmic reticulum. This second route may supplement this pathway. All membrane-localized enzymes are coloured dark green in the image. First, dihydroxyacetone phosphate (or glycerone phosphate) from glycolysis is used by the cytosolic enzyme glycerol-3-phosphate dehydrogenase [NAD(+)] to synthesize sn-glycerol 3-phosphate. Second, the mitochondrial outer membrane enzyme glycerol-3-phosphate acyltransferase esterifies an acyl-group to the sn-1 position of sn-glycerol 3-phosphate to form 1-acyl-sn-glycerol 3-phosphate (lysophosphatidic acid or LPA). Third, the enzyme 1-acyl-sn-glycerol-3-phosphate acyltransferase converts LPA into phosphatidic acid (PA or 1,2-diacyl-sn-glycerol 3-phosphate) by esterifying an acyl-group to the sn-2 position of the glycerol backbone. PA is then transferred to the inner mitochondrial membrane to continue cardiolipin synthesis. Fourth, magnesium-dependent phosphatidate cytidylyltransferase catalyzes the conversion of PA into CDP-diacylglycerol. Fifth, CDP-diacylglycerol--glycerol-3-phosphate 3-phosphatidyltransferase synthesizes phosphatidylglycerophosphate (PGP). Sixth, phosphatidylglycerophosphatase and protein-tyrosine phosphatase dephosphorylates PGP to form phosphatidylglycerol (PG). Last, cardiolipin synthase catalyzes the synthesis of cardiolipin by transferring a phosphatidyl group from a second CDP-diacylglycerol to PG. It requires a divalent metal cation cofactor.

## Reactions among these elements
1. Dihydroxyacetone phosphate + NADH => Glycerol 3-phosphate + NAD; catalyst: Glycerol-3-phosphate dehydrogenase [NAD(+)], cytoplasmic (Gpd1)
2. Isododecanoyl-CoA + Glycerol 3-phosphate => Coenzyme A + LysoPA(i-12:0/0:0); catalyst: Glycerol-3-phosphate acyltransferase
3. LysoPA(i-12:0/0:0) + Isododecanoyl-CoA => PA(i-12:0/i-12:0) + Coenzyme A; catalyst: 1-Acyl-sn-glycerol-3-phosphate acyltransferase epsilon
4. Cytidine triphosphate + PA(i-12:0/i-12:0) => Pyrophosphate + CDP-DG(i-12:0/i-12:0); catalyst: Phosphatidate cytidylyltransferase 2
5. CDP-DG(i-12:0/i-12:0) + Glycerol 3-phosphate => PGP(i-12:0/i-12:0) + Cytidine monophosphate; catalyst: CDP-diacylglycerol--glycerol-3-phosphate 3-phosphatidyltransferase, mitochondrial

## Proteins
Glycerol-3-phosphate dehydrogenase [NAD(+)], cytoplasmic (Gpd1, P13707); Glycerol-3-phosphate dehydrogenase [NAD(+)], cytoplasmic (Gpd1, Q5DTS5); 1-Acyl-sn-glycerol-3-phosphate acyltransferase epsilon (Agpat5, Q9D1E8); 1-acyl-sn-glycerol-3-phosphate acyltransferase epsilon (Agpat5, Q8CGN6); Phosphatidate cytidylyltransferase 2 (Cds2, Q99L43); Phosphatidate cytidylyltransferase 2 (Cds2, Q6NSU1); CDP-diacylglycerol--glycerol-3-phosphate 3-phosphatidyltransferase, mitochondrial (Pgs1, Q8BHF7); CDP-diacylglycerol--glycerol-3-phosphate 3-phosphatidyltransferase, mitochondrial (Pgs1, Q8R4R7); Phosphatidylglycerophosphatase and protein-tyrosine phosphatase 1 (Ptpmt1, Q66GT5); Phosphatidylglycerophosphatase and protein-tyrosine phosphatase 1 (Ptpmt1, Q9D622); Glycerol-3-phosphate acyltransferase; Cardiolipin synthase

## Genes in the diagram
Gpam, Crls1

## Metabolites
CDP-DG(22:0/25:0); CDP-DG(i-12:0/i-12:0); Coenzyme A; Cytidine monophosphate; Cytidine triphosphate; Dihydroxyacetone phosphate; Glycerol 3-phosphate; Hydrogen Ion; Isododecanoyl-CoA; LysoPA(i-12:0/0:0); NAD; NADH; PA(i-12:0/i-12:0); PG(16:0/16:0); PGP(i-12:0/i-12:0); Phosphate; Pyrophosphate; Water

## References
PMID 3027100, PMID 3755721, PMID 3015943, PMID 1721057, PMID 16682971, PMID 16141072